One subsystem of KBase model GCF_000213255.1, a genome-scale metabolic model of Mahella australiensis 50-1 BON: 13 reactions and 8 genes.
The model file names no subsystems; reactions are grouped by the subsystem or pathway that their identifiers have in BiGG, VMH, KEGG or MetaCyc, so a group may be only a fragment of its pathway.

1. chorismate:L-glutamine aminotransferase, EC 2.6.1.85
   L-Glutamine + Chorismate <=> L-Glutamate + ADC  (cytosol)
   Genes: MAHAU_RS09905 or MAHAU_RS09905
   KEGG R01716

2. 7,8-dihydropteroate:L-glutamate ligase (ADP-forming), EC 6.3.2.12, 6.3.2.17
   ATP + L-Glutamate + Dihydropteroate => ADP + Phosphate + H+ + Dihydrofolate  (cytosol)
   Genes: MAHAU_RS07475
   KEGG R02237

3. Tetrahydrofolate:L-glutamate gamma-ligase (ADP-forming), EC 6.3.2.17
   ATP + L-Glutamate + Tetrahydrofolate => ADP + Phosphate + H+ + THF-L-glutamate  (cytosol)
   Genes: MAHAU_RS07475
   KEGG R00942

4. 4-amino-4-deoxychorismate pyruvate-lyase, EC 4.1.3.38
   ADC => Pyruvate + H+ + ABEE  (cytosol)
   KEGG R05553

5. 2-amino-4-hydroxy-6-hydroxymethyl-7,8-dihydropteridine-diphosphate:4-aminobenzoate 2-amino-4-hydroxydihydropteridine-6-methenyltransferase, EC 2.5.1.15
   ABEE + 2-Amino-4-hydroxy-6-hydroxymethyl-7-8-dihydropteridinediphosphate => PPi + H+ + Dihydropteroate  (cytosol)
   Genes: MAHAU_RS03050 and MAHAU_RS05780
   KEGG R03067

6. 2-amino-4-hydroxy-6-hydroxymethyl-7,8-dihydropteridine:4-aminobenzoate 2-amino-4-hydroxydihydropteridine-6-methenyltransferase, EC 2.5.1.15
   ABEE + 6-hydroxymethyl dihydropterin <=> H2O + Dihydropteroate  (cytosol)
   Genes: MAHAU_RS03050 and MAHAU_RS05780
   KEGG R03066

7. GTP 8,9-hydrolase, EC 3.5.4.16
   H2O + GTP => Formamidopyrimidine nucleoside triphosphate  (cytosol)
   Genes: MAHAU_RS05770
   KEGG R00428

8. formamidopyrimidine nucleoside triphosphate amidohydrolase, EC 3.5.4.16
   H2O + Formamidopyrimidine nucleoside triphosphate <=> Formate + H+ + 2,5-Diaminopyrimidine nucleoside triphosphate  (cytosol)
   Genes: MAHAU_RS05770
   KEGG R05046

9. 2,5-Diaminopyrimidine nucleoside triphosphate mutase, EC 3.5.4.16
   2,5-Diaminopyrimidine nucleoside triphosphate <=> 2,5-Diamino-6-(5'-triphosphoryl-3',4'-trihydroxy-2'-oxopentyl)- amino-4-oxopyrimidine  (cytosol)
   Genes: MAHAU_RS05770
   KEGG R05048

10. 2-Amino-4-hydroxy-6-(erythro-1,2,3-trihydroxypropyl) dihydropteridine triphosphate hydrolase, EC 3.5.4.16
   2,5-Diamino-6-(5'-triphosphoryl-3',4'-trihydroxy-2'-oxopentyl)- amino-4-oxopyrimidine => H2O + 7,8-Dihydroneopterin 3'-triphosphate  (cytosol)
   Genes: MAHAU_RS05770
   KEGG R04639

11. 2-Amino-4-hydroxy-6-(erythro-1,2,3-trihydroxypropyl) dihydropteridine triphosphate phosphohydrolase (alkaline optimum), EC 3.1.3.1
   3 H2O + 7,8-Dihydroneopterin 3'-triphosphate => 3 Phosphate + 3 H+ + Dihydroneopterin  (cytosol)
   Genes: MAHAU_RS05775
   KEGG R04620

12. 2-amino-4-hydroxy-6-(D-erythro-1,2,3-trihydroxypropyl)-7,8-dihydropteridine glycolaldehyde-lyase, EC 4.1.2.25
   Dihydroneopterin <=> Glycolaldehyde + 6-hydroxymethyl dihydropterin  (cytosol)
   Genes: MAHAU_RS05785
   KEGG R03504

13. ATP:2-amino-4-hydroxy-6-hydroxymethyl-7,8-dihydropteridine 6'-pyrophosphotransferase, EC 2.7.6.3
   ATP + 6-hydroxymethyl dihydropterin <=> AMP + H+ + 2-Amino-4-hydroxy-6-hydroxymethyl-7-8-dihydropteridinediphosphate  (cytosol)
   Genes: MAHAU_RS05790 and MAHAU_RS05785
   KEGG R03503

Subsystem: Folate biosynthesis